urea degradation I in an organism or community that the file does not name
Subsystem of bin_026 (David-Lee86/min-com-choc), a genome-scale metabolic model of an organism or community that the file does not name. It holds 3 reactions and 1 gene.

- ATP + urea + CO2 + H2O → 2 H+ + ADP + phosphate + urea-1-carboxylate in the cytosol. Urea carboxylase, encoded by bin_026_contig213_4445_5647_-.
- urea-1-carboxylate + H2O → 2 carbamate + H+ in the cytosol. RXN-20065, no gene assigned.
- carbamate + 2 H+ → CO2 + ammonium in the cytosol. cyanase, no gene assigned.